Biosynthesis of cofactors - Cedecea davisae
KEGG pathway cdav01240
Organism: Cedecea davisae (Prokaryotes > Bacteria > Enterobacteria > Cedecea)
Projected from a reference pathway through KEGG orthologs, so not all of it need apply to this organism.
Only part of this genome's gene assignments is listed here.
Class: Pathway map

## Pyrimidine ribonucleotide biosynthesis, UMP => UDP/UTP,CDP/CTP (module M00052, complete in this genome)
1) UMP <=> UDP. ATP + UMP <=> ADP + UDP (R00158, EC 2.7.4.22). Catalysed by uridylate kinase: pyrH (ACG1VR_18955).
2) UDP <=> UTP. ATP + UDP <=> ADP + UTP (R00156, EC 2.7.4.6). Catalysed by nucleoside-diphosphate kinase: ndk (ACG1VR_05350).
3) UTP => CTP. ATP + UTP + Ammonia <=> ADP + Orthophosphate + CTP (R00571, EC 6.3.4.2). Catalysed by CTP synthase: pyrG (ACG1VR_03925). Alternatively: ATP + UTP + L-Glutamine + H2O <=> ADP + Orthophosphate + CTP + L-Glutamate (R00573, EC 6.3.4.2). Catalysed by CTP synthase: pyrG.
4) CTP <=> CDP. ATP + CDP <=> ADP + CTP (R00570, EC 2.7.4.6). Catalysed by nucleoside-diphosphate kinase: ndk.

## Pimeloyl-ACP biosynthesis, BioC-BioH pathway, malonyl-ACP => pimeloyl-ACP (module M00572, complete in this genome)
1) Malonyl-[acyl-carrier protein] => Malonyl-[acp] methyl ester. Reaction R09543.
2) Malonyl-[acp] methyl ester => 3-Ketoglutaryl-[acp] methyl ester. Malonyl-[acp] methyl ester + Malonyl-[acyl-carrier protein] <=> 3-Ketoglutaryl-[acp] methyl ester + CO2 + Acyl-carrier protein (R10115, EC 2.3.1.179, 2.3.1.41). Catalysed by 3-oxoacyl-[acyl-carrier-protein] synthase I: fabB (ACG1VR_06635); 3-oxoacyl-[acyl-carrier-protein] synthase II: fabF (ACG1VR_14565).
3) 3-Ketoglutaryl-[acp] methyl ester => 3-Hydroxyglutaryl-[acp] methyl ester. Reaction R10116.
4) 3-Hydroxyglutaryl-[acp] methyl ester => Enoylglutaryl-[acp] methyl ester. Reaction R10117.
5) Enoylglutaryl-[acp] methyl ester => Glutaryl-[acp] methyl ester. Enoylglutaryl-[acp] methyl ester + NADPH + H+ <=> Glutaryl-[acp] methyl ester + NADP+ (R10118, EC 1.3.1.10). Catalysed by enoyl-[acyl-carrier protein] reductase I: fabI (ACG1VR_10815).
6) Glutaryl-[acp] methyl ester => 3-Ketopimeloyl-[acp] methyl ester. Glutaryl-[acp] methyl ester + Malonyl-[acyl-carrier protein] <=> 3-Ketopimeloyl-[acp] methyl ester + CO2 + Acyl-carrier protein (R10119, EC 2.3.1.179, 2.3.1.41). Catalysed by 3-oxoacyl-[acyl-carrier-protein] synthase I: fabB; 3-oxoacyl-[acyl-carrier-protein] synthase II: fabF.
7) 3-Ketopimeloyl-[acp] methyl ester => 3-Hydroxypimeloyl-[acp] methyl ester. Reaction R10120.
8) 3-Hydroxypimeloyl-[acp] methyl ester => Enoylpimeloyl-[acp] methyl ester. Reaction R10121.
9) Enoylpimeloyl-[acp] methyl ester => Pimeloyl-[acyl-carrier protein] methyl ester. Enoylpimeloyl-[acp] methyl ester + NADPH + H+ <=> Pimeloyl-[acyl-carrier protein] methyl ester + NADP+ (R10122, EC 1.3.1.10). Catalysed by enoyl-[acyl-carrier protein] reductase I: fabI.
10) Pimeloyl-[acyl-carrier protein] methyl ester => Pimeloyl-[acyl-carrier protein]. Pimeloyl-[acyl-carrier protein] methyl ester + H2O <=> Pimeloyl-[acyl-carrier protein] + Methanol (R09725, EC 3.1.1.85). Catalysed by pimeloyl-[acyl-carrier protein] methyl ester esterase: bioH (ACG1VR_01195).

## Adenine ribonucleotide biosynthesis, IMP => ADP,ATP (module M00049, complete in this genome)
1) IMP => N6-(1,2-Dicarboxyethyl)-AMP. Reaction R01135.
2) N6-(1,2-Dicarboxyethyl)-AMP => AMP. N6-(1,2-Dicarboxyethyl)-AMP <=> Fumarate + AMP (R01083, EC 4.3.2.2). Catalysed by adenylosuccinate lyase: purB (ACG1VR_14335).
3) AMP => ADP. Reaction R00127 or R00333.
4) ADP => ATP. ATP + NDP <=> ADP + Nucleoside triphosphate (R00331, EC 2.7.4.6). Catalysed by nucleoside-diphosphate kinase: ndk.

## Glutathione biosynthesis, glutamate => glutathione (module M00118, complete in this genome)
1) L-Glutamate => gamma-L-Glutamyl-L-cysteine. ATP + L-Glutamate + L-Cysteine <=> ADP + Orthophosphate + gamma-L-Glutamyl-L-cysteine (R00894, EC 6.3.2.2). Catalysed by glutamate---cysteine ligase: gshA (ACG1VR_04135).
2) gamma-L-Glutamyl-L-cysteine => Glutathione. ATP + gamma-L-Glutamyl-L-cysteine + Glycine <=> ADP + Orthophosphate + Glutathione (R00497, EC 6.3.2.3). Catalysed by glutathione synthase: gshB (ACG1VR_03160).

## Heme biosynthesis, plants and bacteria, glutamate => heme (module M00121, partly present)
1) L-Glutamate => L-Glutamyl-tRNA(Glu). tRNA(Glu) + L-Glutamate + ATP <=> L-Glutamyl-tRNA(Glu) + Diphosphate + AMP (R05578, EC 6.1.1.17). Catalysed by glutamyl-tRNA synthetase: gltX (ACG1VR_06310).
2) L-Glutamyl-tRNA(Glu) => (S)-4-Amino-5-oxopentanoate. L-Glutamyl-tRNA(Glu) + NADPH + H+ <=> (S)-4-Amino-5-oxopentanoate + tRNA(Glu) + NADP+ (R04109, EC 1.2.1.70). Catalysed by glutamyl-tRNA reductase: hemA (ACG1VR_10085).
3) (S)-4-Amino-5-oxopentanoate => 5-Aminolevulinate. Reaction R02272.
4) 5-Aminolevulinate => Porphobilinogen. 2 5-Aminolevulinate <=> Porphobilinogen + 2 H2O (R00036, EC 4.2.1.24). Catalysed by porphobilinogen synthase: hemB (ACG1VR_21930).
5) Porphobilinogen => Hydroxymethylbilane. 4 Porphobilinogen + H2O <=> Hydroxymethylbilane + 4 Ammonia (R00084, EC 2.5.1.61). Catalysed by hydroxymethylbilane synthase: hemC (ACG1VR_22095).
6) Hydroxymethylbilane => Uroporphyrinogen III. Reaction R03165.
7) Uroporphyrinogen III => Coproporphyrinogen III. Uroporphyrinogen III <=> Coproporphyrinogen III + 4 CO2 (R03197, EC 4.1.1.37). Catalysed by uroporphyrinogen decarboxylase: hemE (ACG1VR_21730).
8) Coproporphyrinogen III => Protoporphyrinogen IX. Coproporphyrinogen III + Oxygen <=> Protoporphyrinogen IX + 2 CO2 + 2 H2O (R03220, EC 1.3.3.3). Catalysed by coproporphyrinogen III oxidase: hemF (ACG1VR_06175). Alternatively: Coproporphyrinogen III + 2 S-Adenosyl-L-methionine <=> Protoporphyrinogen IX + 2 CO2 + 2 L-Methionine + 2 5'-Deoxyadenosine (R06895, EC 1.3.98.3). Catalysed by oxygen-independent coproporphyrinogen III oxidase: hemN (ACG1VR_22810).
9) Protoporphyrinogen IX => Protoporphyrin. Reaction R03222 or R09489 or R12605.
10) Protoporphyrin => Heme. Reaction R00310.

## Siroheme biosynthesis, glutamyl-tRNA => siroheme (module M00846, partly present)
1) L-Glutamyl-tRNA(Glu) => (S)-4-Amino-5-oxopentanoate. Reaction R04109 (hemA), as in step 2 of module M00121.
2) (S)-4-Amino-5-oxopentanoate => 5-Aminolevulinate. Reaction R02272.
3) 5-Aminolevulinate => Porphobilinogen. Reaction R00036 (hemB), as in step 4 of module M00121.
4) Porphobilinogen => Hydroxymethylbilane. Reaction R00084 (hemC), as in step 5 of module M00121.
5) Hydroxymethylbilane => Uroporphyrinogen III. Reaction R03165.
6) Uroporphyrinogen III => Precorrin 2. 2 S-Adenosyl-L-methionine + Uroporphyrinogen III <=> 2 S-Adenosyl-L-homocysteine + Precorrin 2 (R03194, EC 2.1.1.107). Catalysed by uroporphyrin-III C-methyltransferase / precorrin-2 dehydrogenase / sirohydrochlorin ferrochelatase: cysG (ACG1VR_01390).
7) Precorrin 2 => Sirohydrochlorin. Precorrin 2 + NAD+ <=> Sirohydrochlorin + NADH + H+ (R03947, EC 1.3.1.76). Catalysed by uroporphyrin-III C-methyltransferase / precorrin-2 dehydrogenase / sirohydrochlorin ferrochelatase: cysG.
8) Sirohydrochlorin => Siroheme. Siroheme + 2 H+ <=> Fe2+ + Sirohydrochlorin (R02864, EC 4.99.1.4). Catalysed by uroporphyrin-III C-methyltransferase / precorrin-2 dehydrogenase / sirohydrochlorin ferrochelatase: cysG.

## De novo pyrimidine biosynthesis, glutamine (+ PRPP) => UMP (module M00051, partly present)
1) L-Glutamine => Carbamoyl phosphate. 2 ATP + L-Glutamine + HCO3- + H2O <=> 2 ADP + Orthophosphate + L-Glutamate + Carbamoyl phosphate (R00575, EC 6.3.5.5). Catalysed by carbamoyl-phosphate synthase large subunit: carB (ACG1VR_19545); carbamoyl-phosphate synthase small subunit: carA (ACG1VR_19550).
2) Carbamoyl phosphate => N-Carbamoyl-L-aspartate. Carbamoyl phosphate + L-Aspartate <=> Orthophosphate + N-Carbamoyl-L-aspartate (R01397, EC 2.1.3.2). Catalysed by aspartate carbamoyltransferase catalytic subunit: pyrB (ACG1VR_02390); aspartate carbamoyltransferase regulatory subunit: pyrI (ACG1VR_02385).
3) N-Carbamoyl-L-aspartate => (S)-Dihydroorotate. (S)-Dihydroorotate + H2O <=> N-Carbamoyl-L-aspartate (R01993, EC 3.5.2.3). Catalysed by dihydroorotase: pyrC (ACG1VR_14740).
4) (S)-Dihydroorotate => Orotate. Reaction R01867 or R01868 or R01869.
5) Orotate + 5-Phospho-alpha-D-ribose 1-diphosphate => Orotidine 5'-phosphate. Orotidine 5'-phosphate + Diphosphate <=> Orotate + 5-Phospho-alpha-D-ribose 1-diphosphate (R01870, EC 2.4.2.10). Catalysed by orotate phosphoribosyltransferase: pyrE (ACG1VR_22700).
6) Orotidine 5'-phosphate => UMP. Orotidine 5'-phosphate <=> UMP + CO2 (R00965, EC 4.1.1.23). Catalysed by orotidine-5'-phosphate decarboxylase: pyrF (ACG1VR_10755).

## Pyridoxal phosphate biosynthesis, erythrose-4P => pyridoxal-P (module M00124, partly present)
1) D-Erythrose 4-phosphate <=> 4-Phospho-D-erythronate. D-Erythrose 4-phosphate + NAD+ + H2O <=> 4-Phospho-D-erythronate + NADH + H+ (R01825, EC 1.2.1.72). Catalysed by D-erythrose 4-phosphate dehydrogenase: epd (ACG1VR_03300).
2) 4-Phospho-D-erythronate <=> 2-Oxo-3-hydroxy-4-phosphobutanoate. Reaction R04210.
3) 2-Oxo-3-hydroxy-4-phosphobutanoate <=> O-Phospho-4-hydroxy-L-threonine. O-Phospho-4-hydroxy-L-threonine + 2-Oxoglutarate <=> 2-Oxo-3-hydroxy-4-phosphobutanoate + L-Glutamate (R05085, EC 2.6.1.52). Catalysed by phosphoserine aminotransferase: serC (ACG1VR_15735).
4) O-Phospho-4-hydroxy-L-threonine => 2-Amino-3-oxo-4-phosphonooxybutyrate. O-Phospho-4-hydroxy-L-threonine + NAD+ <=> 2-Amino-3-oxo-4-phosphonooxybutyrate + NADH + H+ (R05681, EC 1.1.1.262). Catalysed by 4-hydroxythreonine-4-phosphate dehydrogenase: pdxA (ACG1VR_19450).
5) 2-Amino-3-oxo-4-phosphonooxybutyrate => 3-Amino-2-oxopropyl phosphate. 2-Amino-3-oxo-4-phosphonooxybutyrate <=> 3-Amino-2-oxopropyl phosphate + CO2 (R07406, EC 1.1.1.262). Catalysed by 4-hydroxythreonine-4-phosphate dehydrogenase: pdxA.
6) 3-Amino-2-oxopropyl phosphate => Pyridoxine phosphate. Reaction R05838.
7) Pyridoxine phosphate => Pyridoxal phosphate. Pyridoxine phosphate + Oxygen <=> Hydrogen peroxide + Pyridoxal phosphate (R00278, EC 1.4.3.5). Catalysed by pyridoxamine 5'-phosphate oxidase: pdxH (ACG1VR_13320).

## Molybdenum cofactor biosynthesis, GTP => molybdenum cofactor (module M00880, partly present)
1) GTP => (8S)-3',8-Cyclo-7,8-dihydroguanosine 5'-triphosphate. GTP + S-Adenosyl-L-methionine + Reduced acceptor <=> (8S)-3',8-Cyclo-7,8-dihydroguanosine 5'-triphosphate + 5'-Deoxyadenosine + L-Methionine + Acceptor (R09394, EC 4.1.99.22). Catalysed by GTP 3',8-cyclase: moaA (ACG1VR_16555).
2) (8S)-3',8-Cyclo-7,8-dihydroguanosine 5'-triphosphate => Precursor Z. (8S)-3',8-Cyclo-7,8-dihydroguanosine 5'-triphosphate + H2O <=> Precursor Z + Diphosphate (R11372, EC 4.6.1.17). Catalysed by cyclic pyranopterin monophosphate synthase: moaC (ACG1VR_16545).
3) Precursor Z => Molybdopterin. Precursor Z + 2 Thiocarboxy-[sulfur-carrier protein] <=> Molybdopterin + 2 Sulfur-carrier protein (R09395, EC 2.8.1.12). Catalysed by molybdopterin synthase catalytic subunit: moaE (ACG1VR_16535).
4) Molybdopterin => Adenylated molybdopterin. ATP + Molybdopterin <=> Diphosphate + Adenylated molybdopterin (R09726, EC 2.7.7.75). Catalysed by molybdopterin adenylyltransferase: moaB (ACG1VR_16550).
5) Adenylated molybdopterin => Molybdoenzyme molybdenum cofactor. Reaction R09735.

## Pantothenate biosynthesis, valine/L-aspartate => pantothenate (module M00119, partly present)
1) L-Valine <=> 3-Methyl-2-oxobutanoic acid. Reaction R01214.
2) 3-Methyl-2-oxobutanoic acid => 2-Dehydropantoate. 5,10-Methylenetetrahydrofolate + 3-Methyl-2-oxobutanoic acid + H2O <=> Tetrahydrofolate + 2-Dehydropantoate (R01226, EC 2.1.2.11). Catalysed by 3-methyl-2-oxobutanoate hydroxymethyltransferase: panB (ACG1VR_19090).
3) 2-Dehydropantoate => (R)-Pantoate. Reaction R02472.
4) New starting compound: L-Aspartate => beta-Alanine. L-Aspartate <=> beta-Alanine + CO2 (R00489, EC 4.1.1.11). Catalysed by aspartate 1-decarboxylase: panD (ACG1VR_19100).
5) (R)-Pantoate + beta-Alanine => Pantothenate. ATP + (R)-Pantoate + beta-Alanine <=> AMP + Diphosphate + Pantothenate (R02473, EC 6.3.2.1). Catalysed by pantoate--beta-alanine ligase: panC (ACG1VR_19095).

## Biotin biosynthesis, pimeloyl-ACP/CoA => biotin (module M00123, partly present)
1) Pimeloyl-[acyl-carrier protein] => 8-Amino-7-oxononanoate. Reaction R10124.
2) New starting compound: Pimeloyl-CoA => 8-Amino-7-oxononanoate. Reaction R03210.
3) 8-Amino-7-oxononanoate => 7,8-Diaminononanoate. S-Adenosyl-L-methionine + 8-Amino-7-oxononanoate <=> S-Adenosyl-4-methylthio-2-oxobutanoate + 7,8-Diaminononanoate (R03231, EC 2.6.1.62). Catalysed by adenosylmethionine---8-amino-7-oxononanoate aminotransferase: bioA (ACG1VR_16605).
4) 7,8-Diaminononanoate => Dethiobiotin. ATP + 7,8-Diaminononanoate + CO2 <=> ADP + Orthophosphate + Dethiobiotin (R03182, EC 6.3.3.3). Catalysed by dethiobiotin synthetase: bioD (ACG1VR_12515).
5) Dethiobiotin => Biotin. Dethiobiotin + Sulfur donor + 2 S-Adenosyl-L-methionine + 2 e- + 2 H+ <=> Biotin + 2 L-Methionine + 2 5'-Deoxyadenosine (R01078, EC 2.8.1.6). Catalysed by biotin synthase: bioB (ACG1VR_16600).

## Further reactions
- 1,4-Dihydroxy-2-naphthoyl-CoA => 1,4-Dihydroxy-2-naphthoate. 1,4-Dihydroxy-2-naphthoyl-CoA + H2O <=> 1,4-Dihydroxy-2-naphthoate + CoA (R07262, EC 3.1.2.28). Catalysed by 1,4-dihydroxy-2-naphthoyl-CoA hydrolase: menI (ACG1VR_13580).
- GTP => 2,5-Diamino-6-(5-phospho-D-ribosylamino)pyrimidin-4(3H)-one. GTP + 4 H2O <=> Formate + 2,5-Diamino-6-(5-phospho-D-ribosylamino)pyrimidin-4(3H)-one + 2 Orthophosphate (R00425, EC 3.5.4.25). Catalysed by GTP cyclohydrolase II: ribA (ACG1VR_10735).
- 5-Amino-6-(1-D-ribitylamino)uracil + L-3,4-Dihydroxybutan-2-one 4-phosphate => 6,7-Dimethyl-8-(D-ribityl)lumazine. 5-Amino-6-(1-D-ribitylamino)uracil + L-3,4-Dihydroxybutan-2-one 4-phosphate <=> 6,7-Dimethyl-8-(D-ribityl)lumazine + 2 H2O + Orthophosphate (R04457, EC 2.5.1.78). Catalysed by 6,7-dimethyl-8-ribityllumazine synthase: ribE (ACG1VR_17990).
- Adenylyl-[sulfur-carrier protein] => Thiocarboxy-[sulfur-carrier protein]. [Enzyme]-S-sulfanylcysteine + Adenylyl-[sulfur-carrier protein] + Reduced acceptor <=> AMP + Thiocarboxy-[sulfur-carrier protein] + [Enzyme]-cysteine + Acceptor (R07461, EC 2.8.1.4). Catalysed by tRNA uracil 4-sulfurtransferase: thiI (ACG1VR_17955).
- L-Tyrosine => Iminoglycine. L-Tyrosine + S-Adenosyl-L-methionine + Reduced acceptor <=> Iminoglycine + 4-Cresol + 5'-Deoxyadenosine + L-Methionine + Acceptor (R10246, EC 4.1.99.19). Catalysed by 2-iminoacetate synthase: thiH (ACG1VR_21765).
- Thiamin monophosphate => Thiamin diphosphate. ATP + Thiamin monophosphate <=> ADP + Thiamin diphosphate (R00617, EC 2.7.4.16). Catalysed by thiamine-monophosphate kinase: thiL (ACG1VR_17980).
- 1,4-Dihydroxy-2-naphthoate + all-trans-Polyprenyl diphosphate => Demethylmenaquinol. all-trans-Polyprenyl diphosphate + 1,4-Dihydroxy-2-naphthoate <=> Demethylmenaquinol + Diphosphate + CO2 (R10757, EC 2.5.1.74). Catalysed by 1,4-dihydroxy-2-naphthoate polyprenyltransferase: menA (ACG1VR_22460).
- 2-Polyprenylphenol => 2-Polyprenyl-6-hydroxyphenol. 2-Polyprenylphenol + NADPH + H+ + Oxygen <=> 2-Polyprenyl-6-hydroxyphenol + NADP+ + H2O (R08768, EC 1.14.13.240). Catalysed by 2-polyprenylphenol 6-hydroxylase: ubiI (ACG1VR_03400).
- 2-Polyprenyl-6-hydroxyphenol => 2-Polyprenyl-6-methoxyphenol. 2-Polyprenyl-6-hydroxyphenol + S-Adenosyl-L-methionine <=> 2-Polyprenyl-6-methoxyphenol + S-Adenosyl-L-homocysteine (R08769, EC 2.1.1.222). Catalysed by 2-polyprenyl-6-hydroxyphenyl methylase / 3-demethylubiquinone-9 3-methyltransferase: ubiG (ACG1VR_07040).
- 3-Demethylubiquinol => Ubiquinol. S-Adenosyl-L-methionine + 3-Demethylubiquinol <=> S-Adenosyl-L-homocysteine + Ubiquinol (R12657, EC 2.1.1.64). Catalysed by 2-polyprenyl-6-hydroxyphenyl methylase / 3-demethylubiquinone-9 3-methyltransferase: ubiG.
- Cob(II)yrinate a,c diamide => Adenosyl cobyrinate a,c diamide. 2 ATP + 2 Cob(II)yrinate a,c diamide + [Reduced NADPH---hemoprotein reductase] <=> 2 Triphosphate + 2 Adenosyl cobyrinate a,c diamide + [Oxidized NADPH---hemoprotein reductase] (R12184, EC 2.5.1.17). Catalysed by cob(I)alamin adenosyltransferase: cobO (ACG1VR_10685).
- Deamino-NAD+ => NAD+. ATP + Deamino-NAD+ + Ammonia <=> AMP + Diphosphate + NAD+ (R00189, EC 6.3.1.5). Catalysed by NAD+ synthase: nadE (ACG1VR_13920).
- 7,8-Dihydroneopterin => 6-(Hydroxymethyl)-7,8-dihydropterin. 7,8-Dihydroneopterin <=> Glycolaldehyde + 6-(Hydroxymethyl)-7,8-dihydropterin (R03504, EC 4.1.2.25). Catalysed by 7,8-dihydroneopterin aldolase/epimerase/oxygenase: folB (ACG1VR_19990).
- 6-(Hydroxymethyl)-7,8-dihydropterin => Dihydropteroate. 6-(Hydroxymethyl)-7,8-dihydropterin + 4-Aminobenzoate <=> Dihydropteroate + H2O (R03066, EC 2.5.1.15). Catalysed by dihydropteroate synthase: folP (ACG1VR_02210).
- 6-Hydroxymethyl-7,8-dihydropterin diphosphate => Dihydropteroate. 6-Hydroxymethyl-7,8-dihydropterin diphosphate + 4-Aminobenzoate <=> Diphosphate + Dihydropteroate (R03067, EC 2.5.1.15). Catalysed by dihydropteroate synthase: folP.
- Dihydrofolate <=> Tetrahydrofolate. Tetrahydrofolate + NAD+ <=> Dihydrofolate + NADH + H+ (R00936, EC 1.5.1.3). Catalysed by dihydrofolate reductase: folA (ACG1VR_19470).
- Dihydrofolate <=> Tetrahydrofolate. Tetrahydrofolate + NADP+ <=> Dihydrofolate + NADPH + H+ (R00939, EC 1.5.1.3). Catalysed by dihydrofolate reductase: folA.
- Pantetheine 4'-phosphate => Dephospho-CoA. ATP + Pantetheine 4'-phosphate <=> Diphosphate + Dephospho-CoA (R03035, EC 2.7.7.3). Catalysed by pantetheine-phosphate adenylyltransferase: coaD (ACG1VR_22660).
- Thiamin monophosphate => Thiamine. Thiamin monophosphate + H2O <=> Thiamine + Orthophosphate (R02135, EC 3.1.3.1). Catalysed by alkaline phosphatase: phoA (ACG1VR_18145).
- Iminoaspartate => Quinolinate. Quinolinate + 2 H2O + Orthophosphate <=> Iminoaspartate + Glycerone phosphate (R04292, EC 2.5.1.72). Catalysed by quinolinate synthase: nadA (ACG1VR_16705).
- Pantothenate => D-4'-Phosphopantothenate. ATP + Pantothenate <=> ADP + D-4'-Phosphopantothenate (R03018, EC 2.7.1.33). Catalysed by type I pantothenate kinase: coaA (ACG1VR_21845).
- 8-Amino-7-(carboxyamino)nonanoate => Dethiobiotin. 8-Amino-7-(carboxyamino)nonanoate + ATP <=> Dethiobiotin + ADP + Orthophosphate (R12934, EC 6.3.3.3). Catalysed by dethiobiotin synthetase: bioD.
- 5,10-Methylenetetrahydrofolate <=> 5,10-Methenyltetrahydrofolate. 5,10-Methylenetetrahydrofolate + NADP+ <=> 5,10-Methenyltetrahydrofolate + NADPH (R01220, EC 1.5.1.5). Catalysed by methylenetetrahydrofolate dehydrogenase (NADP+) / methenyltetrahydrofolate cyclohydrolase: folD (ACG1VR_17515).
- 5,10-Methenyltetrahydrofolate <=> 10-Formyltetrahydrofolate. 5,10-Methenyltetrahydrofolate + H2O <=> 10-Formyltetrahydrofolate + H+ (R01655, EC 3.5.4.9). Catalysed by methylenetetrahydrofolate dehydrogenase (NADP+) / methenyltetrahydrofolate cyclohydrolase: folD.
- 7,8-Dihydroneopterin 3'-triphosphate => 7,8-Dihydroneopterin. 7,8-Dihydroneopterin 3'-triphosphate + 3 H2O <=> 7,8-Dihydroneopterin + 3 Orthophosphate (R04620, EC 3.1.3.1). Catalysed by alkaline phosphatase: phoA.
- Chorismate => 4-Amino-4-deoxychorismate. Chorismate + L-Glutamine <=> 4-Amino-4-deoxychorismate + L-Glutamate (R01716, EC 2.6.1.85). Catalysed by para-aminobenzoate synthetase component I: pabB (ACG1VR_09575).
- Phylloquinone => Phylloquinol. Phylloquinone + NADH + H+ <=> Phylloquinol + NAD+ (R03816, EC 1.6.5.2). Catalysed by NAD(P)H dehydrogenase (quinone): wrbA (ACG1VR_15020).
- Heme => Heme O. Heme + H2O + trans,trans-Farnesyl diphosphate <=> Heme O + Diphosphate (R07411, EC 2.5.1.141). Catalysed by heme o synthase: cyoE (ACG1VR_17930).
- 7,8-Dihydroneopterin 3'-triphosphate => 6-Pyruvoyltetrahydropterin. 7,8-Dihydroneopterin 3'-triphosphate <=> 6-Pyruvoyltetrahydropterin + Triphosphate (R04286, EC 4.2.3.12). Catalysed by 6-pyruvoyltetrahydropterin/6-carboxytetrahydropterin synthase: queD (ACG1VR_03945).
- Menaquinone => Menaquinol. Menaquinone + H+ + NADH <=> Menaquinol + NAD+ (R02964, EC 1.6.5.2). Catalysed by NAD(P)H dehydrogenase (quinone): wrbA.
- NAD+ => NADP+. ATP + NAD+ <=> ADP + NADP+ (R00104, EC 2.7.1.23). Catalysed by NAD+ kinase: nadK (ACG1VR_04555).
- Dihydrofolate <=> Folate. Dihydrofolate + NAD+ <=> Folate + NADH + H+ (R02235, EC 1.5.1.3). Catalysed by dihydrofolate reductase: folA.
- Folate => Tetrahydrofolate. Tetrahydrofolate + 2 NAD+ <=> Folate + 2 NADH + 2 H+ (R00937, EC 1.5.1.3). Catalysed by dihydrofolate reductase: folA.
- Folate => Tetrahydrofolate. Tetrahydrofolate + 2 NADP+ <=> Folate + 2 NADPH + 2 H+ (R00940, EC 1.5.1.3). Catalysed by dihydrofolate reductase: folA.
- Dihydrofolate <=> Folate. Dihydrofolate + NADP+ <=> Folate + NADPH + H+ (R02236, EC 1.5.1.3). Catalysed by dihydrofolate reductase: folA.
- Enzyme N6-(dihydrolipoyl)lysine <=> Enzyme N6-(lipoyl)lysine. Enzyme N6-(dihydrolipoyl)lysine + NAD+ <=> Enzyme N6-(lipoyl)lysine + NADH + H+ (R07618, EC 1.8.1.4). Catalysed by dihydrolipoyl dehydrogenase: lpdA (ACG1VR_19165).
- L-Methionine => S-Adenosyl-L-methionine. Orthophosphate + Diphosphate + S-Adenosyl-L-methionine <=> ATP + L-Methionine + H2O (R00177, EC 2.5.1.6). Catalysed by S-adenosylmethionine synthetase: metK (ACG1VR_03185).
- Nicotinate => Nicotinate D-ribonucleotide. Nicotinate D-ribonucleotide + Diphosphate + ADP + Orthophosphate <=> Nicotinate + 5-Phospho-alpha-D-ribose 1-diphosphate + ATP + H2O + H+ (R01724, EC 6.3.4.21). Catalysed by nicotinate phosphoribosyltransferase: pncB (ACG1VR_15620).
- Cob(I)alamin => Cobamide coenzyme. ATP + Cob(I)alamin <=> Triphosphate + Cobamide coenzyme (R01492, EC 2.5.1.17). Catalysed by cob(I)alamin adenosyltransferase: cobO.
- L-Cysteine => [Enzyme]-S-sulfanylcysteine. [Enzyme]-cysteine + L-Cysteine <=> [Enzyme]-S-sulfanylcysteine + L-Alanine (R07460, EC 2.8.1.7). Catalysed by cysteine desulfurase: iscS (ACG1VR_05275).
- 7,8-Dihydrobiopterin => Tetrahydrobiopterin. Tetrahydrobiopterin + NADP+ <=> 7,8-Dihydrobiopterin + NADPH + H+ (R11765, EC 1.5.1.3). Catalysed by dihydrofolate reductase: folA.

## Other genes on the map
- folK (ACG1VR_19085): 2-amino-4-hydroxy-6-hydroxymethyldihydropteridine diphosphokinase [K00950; EC 2.7.6.3]

## Modules complete in this genome
- Adenine ribonucleotide biosynthesis, IMP => ADP,ATP (M00049)
- Pyrimidine ribonucleotide biosynthesis, UMP => UDP/UTP,CDP/CTP (M00052)
- Glutathione biosynthesis, glutamate => glutathione (M00118)
- Pimeloyl-ACP biosynthesis, BioC-BioH pathway, malonyl-ACP => pimeloyl-ACP (M00572)
